Path2Models BMID000000141825: Limonene and pinene degradation
Organism: Sphingobacterium sp. (strain 21)
1 reaction and 1 gene.
The model assigns no subsystems; reactions are grouped by the KEGG pathway of their KEGG reaction, so a group may be only a fragment of its pathway. Arrows are two-way because the pipeline did not curate directions.

1. Aldehyde:NAD+ oxidoreductase (MNXR4546_i), EC 1.2.1.3
   H2O + perillyl aldehyde + NAD(+) ⇌ 2 H(+) + NADH(2-) + perillate  (intracellular)
   Genes: Sph21_1336